Fatty acid biosynthesis in Neisseria meningitidis (strain alpha14)
Subsystem of Path2Models BMID000000140349, a genome-scale metabolic model of Neisseria meningitidis (strain alpha14). It holds 44 reactions and 12 genes.
The model assigns no subsystems; reactions are grouped by the KEGG pathway of their KEGG reaction, so a group may be only a fragment of its pathway. Arrows are two-way because the pipeline did not curate directions.

1. R07765, EC 1.3.1.93
   H(+) + NADH(2-) + (2E)-Octadecenoyl-[acp] <-> Octadecanoyl-[acyl-carrier protein] + NAD(+)  (intracellular)
   Genes: NMO_1705

2. Hexadecanoyl-[acyl-carrier protein]:malonyl-CoA C-acyltransferase(decarboxylating, oxoacyl- and enoyl-reducing), EC 1.3.1.9, 2.3.1.86
   H(+) + NADH(2-) + trans-Hexadec-2-enoyl-[acp] <-> NAD(+) + palmitoyl-[acyl-carrier protein]  (intracellular)
   Genes: NMO_1705

3. R07762, EC 2.3.1.179, 2.3.1.199, 2.3.1.41
   CO(2) + 3-Oxostearoyl-[acp] + holo-[acyl-carrier protein] <-> carboxyacetyl-[acyl-carrier protein] + palmitoyl-[acyl-carrier protein]  (intracellular)
   Genes: NMO_1817

4. Hexadecanoyl-[acyl-carrier protein:malonyl-CoA C-acyltransferase(decarboxylating, oxoacyl- and enoyl-reducing and thioester-hydrolysing), EC 1.3.1.10, 2.3.1.85
   H(+) + trans-Hexadec-2-enoyl-[acp] + NADPH <-> NADP(+) + palmitoyl-[acyl-carrier protein]  (intracellular)
   Genes: NMO_1705

5. R07763, EC 1.1.1.100
   H(+) + 3-Oxostearoyl-[acp] + NADPH <-> 3-Hydroxyoctadecanoyl-[acp] + NADP(+)  (intracellular)
   Genes: NMO_0250

6. R07764, EC 4.2.1.134
   H2O + (2E)-Octadecenoyl-[acp] <-> 3-Hydroxyoctadecanoyl-[acp]  (intracellular)
   Genes: NMO_1859

7. (3R)-3-Hydroxypalmitoyl-[acyl-carrier-protein]:NADP+ oxidoreductase, EC 1.1.1.100, 2.3.1.85, 2.3.1.86
   H(+) + 3-oxopalmitoyl-[acyl-carrier protein] + NADPH <-> (3R)-3-Hydroxypalmitoyl-[acyl-carrier protein] + NADP(+)  (intracellular)
   Genes: NMO_0250

8. (3R)-3-Hydroxypalmitoyl-[acyl-carrier-protein] hydro-lyase, EC 2.3.1.85, 2.3.1.86, 4.2.1.59, 4.2.1.61
   H2O + trans-Hexadec-2-enoyl-[acp] <-> (3R)-3-Hydroxypalmitoyl-[acyl-carrier protein]  (intracellular)
   Genes: NMO_1859

9. (3R)-3-Hydroxytetradecanoyl-[acyl-carrier-protein]:NADP+ oxidoreductase, EC 1.1.1.100, 2.3.1.85, 2.3.1.86
   H(+) + 3-Oxotetradecanoyl-[acp] + NADPH <-> (3R)-3-Hydroxytetradecanoyl-[acyl-carrier protein] + NADP(+)  (intracellular)
   Genes: NMO_0250

10. (3R)-3-Hydroxypalmitoyl-[acyl-carrier-protein] hydro-lyase, EC 2.3.1.85, 2.3.1.86, 4.2.1.59, 4.2.1.61
   H2O + trans-Tetradec-2-enoyl-[acp] <-> (3R)-3-Hydroxytetradecanoyl-[acyl-carrier protein]  (intracellular)
   Genes: NMO_1859

11. (3R)-3-Hydroxydodecanoyl-[acyl-carrier-protein]:NADP+ oxidoreductase, EC 1.1.1.100, 2.3.1.85, 2.3.1.86
   H(+) + 3-Oxododecanoyl-[acp] + NADPH <-> (R)-3-Hydroxydodecanoyl-[acp] + NADP(+)  (intracellular)
   Genes: NMO_0250

12. (3R)-3-Hydroxybutanoyl-[acyl-carrier-protein] hydro-lyase, EC 2.3.1.85, 2.3.1.86, 4.2.1.58, 4.2.1.59, 4.2.1.60, 4.2.1.61
   H2O + trans-Dodec-2-enoyl-[acp] <-> (R)-3-Hydroxydodecanoyl-[acp]  (intracellular)
   Genes: NMO_1859

13. (3R)-3-Hydroxydecanoyl-[acyl-carrier-protein]:NADP+ oxidoreductase, EC 1.1.1.100, 2.3.1.85, 2.3.1.86
   H(+) + 3-Oxodecanoyl-[acp] + NADPH <-> (3R)-3-Hydroxydecanoyl-[acyl-carrier protein] + NADP(+)  (intracellular)
   Genes: NMO_0250

14. (3R)-3-Hydroxybutanoyl-[acyl-carrier-protein] hydro-lyase, EC 2.3.1.85, 2.3.1.86, 4.2.1.58, 4.2.1.59, 4.2.1.60, 4.2.1.61
   H2O + trans-Dec-2-enoyl-[acp] <-> (3R)-3-Hydroxydecanoyl-[acyl-carrier protein]  (intracellular)
   Genes: NMO_1859

15. (3R)-3-Hydroxyoctanoyl-[acyl-carrier-protein]:NADP+ oxidoreductase, EC 1.1.1.100, 2.3.1.85, 2.3.1.86
   H(+) + 3-Oxooctanoyl-[acp] + NADPH <-> (3R)-3-Hydroxyoctanoyl-[acyl-carrier protein] + NADP(+)  (intracellular)
   Genes: NMO_0250

16. (3R)-3-Hydroxybutanoyl-[acyl-carrier-protein] hydro-lyase, EC 2.3.1.85, 2.3.1.86, 4.2.1.58, 4.2.1.59, 4.2.1.61
   H2O + trans-Oct-2-enoyl-[acp] <-> (3R)-3-Hydroxyoctanoyl-[acyl-carrier protein]  (intracellular)
   Genes: NMO_1859

17. (3R)-3-Hydroxyhexanoyl-[acyl-carrier-protein]:NADP+ oxidoreductase, EC 1.1.1.100, 2.3.1.85, 2.3.1.86
   H(+) + 3-Oxohexanoyl-[acp] + NADPH <-> (R)-3-Hydroxyhexanoyl-[acp] + NADP(+)  (intracellular)
   Genes: NMO_0250

18. (3R)-3-Hydroxybutanoyl-[acyl-carrier-protein] hydro-lyase, EC 2.3.1.85, 2.3.1.86, 4.2.1.58, 4.2.1.59
   H2O + trans-Hex-2-enoyl-[acp] <-> (R)-3-Hydroxyhexanoyl-[acp]  (intracellular)
   Genes: NMO_1859

19. (3R)-3-Hydroxybutanoyl-[acyl-carrier protein]:NADP+ oxidoreductase, EC 1.1.1.100, 2.3.1.85, 2.3.1.86
   H(+) + acetoacetyl-[acyl-carrier protein] + NADPH <-> NADP(+) + (3R)-3-Hydroxybutanoyl-[acyl-carrier protein]  (intracellular)
   Genes: NMO_0250

20. (3R)-3-Hydroxybutanoyl-[acyl-carrier-protein] hydro-lyase, EC 4.2.1.58, 4.2.1.59
   H2O + But-2-enoyl-[acyl-carrier protein] <-> (3R)-3-Hydroxybutanoyl-[acyl-carrier protein]  (intracellular)
   Genes: NMO_1859

21. Tetradecanoyl-[acyl-carrier protein]:malonyl-CoA C-acyltransferase(decarboxylating, oxoacyl- and enoyl-reducing and thioester-hydrolysing), EC 1.3.1.10, 2.3.1.85
   H(+) + trans-Tetradec-2-enoyl-[acp] + NADPH <-> NADP(+) + myristoyl-[acyl-carrier protein]  (intracellular)
   Genes: NMO_1705

22. Tetradecanoyl-[acyl-carrier protein]:malonyl-[acyl-carrier-protein] C-acyltransferase (decarboxylating), EC 2.3.1.179, 2.3.1.180, 2.3.1.41, 2.3.1.85, 2.3.1.86
   CO(2) + 3-oxopalmitoyl-[acyl-carrier protein] + holo-[acyl-carrier protein] <-> carboxyacetyl-[acyl-carrier protein] + myristoyl-[acyl-carrier protein]  (intracellular)
   Genes: NMO_1817

23. Acyl-[acyl-carrier-protein]:malonyl-[acyl-carrier-protein] C-acyltransferase (decarboxylating), EC 2.3.1.179, 2.3.1.180, 2.3.1.41, 2.3.1.85, 2.3.1.86
   acetyl-[acyl-carrier protein] + carboxyacetyl-[acyl-carrier protein] <-> acetoacetyl-[acyl-carrier protein] + CO(2) + holo-[acyl-carrier protein]  (intracellular)
   Genes: NMO_0255 or NMO_1817

24. acetyl-CoA:[acyl-carrier-protein] S-acetyltransferase, EC 2.3.1.179, 2.3.1.180, 2.3.1.38, 2.3.1.41, 2.3.1.85, 2.3.1.86
   CoA + acetyl-[acyl-carrier protein] <-> acetyl-CoA(4-) + holo-[acyl-carrier protein]  (intracellular)
   Genes: NMO_0255

25. dodecanoyl-[acyl-carrier-protein]:malonyl-[acyl-carrier-protein] C-acyltransferase (decarboxylating), EC 2.3.1.179, 2.3.1.180, 2.3.1.41, 2.3.1.85, 2.3.1.86
   CO(2) + 3-Oxotetradecanoyl-[acp] + holo-[acyl-carrier protein] <-> carboxyacetyl-[acyl-carrier protein] + a dodecanoyl-[acp]  (intracellular)
   Genes: NMO_1817

26. Dodecanoyl-[acyl-carrier protein]:malonyl-CoA C-acyltransferase(decarboxylating, oxoacyl- and enoyl-reducing), EC 1.3.1.9, 2.3.1.86
   H(+) + NADH(2-) + trans-Dodec-2-enoyl-[acp] <-> a dodecanoyl-[acp] + NAD(+)  (intracellular)
   Genes: NMO_1705

27. Dodecanoyl-[acyl-carrier protein]: malonyl-CoA C-acyltransferase(decarboxylating, oxoacyl- and enoyl-reducing and thioester-hydrolysing), EC 1.3.1.10, 2.3.1.85
   H(+) + trans-Dodec-2-enoyl-[acp] + NADPH <-> NADP(+) + a dodecanoyl-[acp]  (intracellular)
   Genes: NMO_1705

28. Dodecanoyl-[acyl-carrier-protein] hydrolase, EC 3.1.2.14, 3.1.2.21
   H2O + a dodecanoyl-[acp] <-> H(+) + laurate + holo-[acyl-carrier protein]  (intracellular)

29. Decanoyl-[acyl-carrier protein]:malonyl-[acyl-carrier-protein] C-acyltransferase (decarboxylating), EC 2.3.1.179, 2.3.1.180, 2.3.1.41, 2.3.1.85, 2.3.1.86
   CO(2) + 3-Oxododecanoyl-[acp] + holo-[acyl-carrier protein] <-> decanoyl-[acyl-carrier protein] + carboxyacetyl-[acyl-carrier protein]  (intracellular)
   Genes: NMO_1817

30. Decanoyl-[acyl-carrier protein]:malonyl-CoA C-acyltransferase(decarboxylating, oxoacyl- and enoyl-reducing), EC 1.3.1.9, 2.3.1.86
   H(+) + NADH(2-) + trans-Dec-2-enoyl-[acp] <-> decanoyl-[acyl-carrier protein] + NAD(+)  (intracellular)
   Genes: NMO_1705

31. Decanoyl-[acyl-carrier protein]:malonyl-CoA C-acyltransferase(decarboxylating, oxoacyl- and enoyl-reducing and thioester-hydrolysing), EC 1.3.1.10, 2.3.1.85
   H(+) + trans-Dec-2-enoyl-[acp] + NADPH <-> decanoyl-[acyl-carrier protein] + NADP(+)  (intracellular)
   Genes: NMO_1705

32. Octanoyl-[acyl-carrier protein]:malonyl-CoA C-acyltransferase(decarboxylating, oxoacyl- and enoyl-reducing and thioester-hydrolysing), EC 1.3.1.10, 2.3.1.85
   H(+) + trans-Oct-2-enoyl-[acp] + NADPH <-> NADP(+) + octanoyl-[acyl-carrier protein]  (intracellular)
   Genes: NMO_1705

33. Hexanoyl-[acyl-carrier protein]:oxoacyl- and enoyl-reducing and thioester-hydrolysing), EC 1.3.1.10, 2.3.1.85
   H(+) + trans-Hex-2-enoyl-[acp] + NADPH <-> Hexanoyl-[acp] + NADP(+)  (intracellular)
   Genes: NMO_1705

34. hexanoyl-[acyl-carrier protein]:malonyl-[acyl-carrier-protein] C-acyltransferase (decarboxylating), EC 2.3.1.179, 2.3.1.180, 2.3.1.41, 2.3.1.85, 2.3.1.86
   CO(2) + 3-Oxooctanoyl-[acp] + holo-[acyl-carrier protein] <-> carboxyacetyl-[acyl-carrier protein] + Hexanoyl-[acp]  (intracellular)
   Genes: NMO_1817

35. Hexanoyl-[acyl-carrier protein]:malonyl-CoA C-acyltransferase(decarboxylating, oxoacyl- and enoyl-reducing), EC 1.3.1.9, 2.3.1.86
   H(+) + NADH(2-) + trans-Hex-2-enoyl-[acp] <-> Hexanoyl-[acp] + NAD(+)  (intracellular)
   Genes: NMO_1705

36. Tetradecanoyl-[acyl-carrier protein]:malonyl-CoA C-acyltransferase(decarboxylating, oxoacyl- and enoyl-reducing), EC 1.3.1.9, 2.3.1.86
   H(+) + NADH(2-) + trans-Tetradec-2-enoyl-[acp] <-> myristoyl-[acyl-carrier protein] + NAD(+)  (intracellular)
   Genes: NMO_1705

37. Octanoyl-[acyl-carrier protein]:malonyl-CoA C-acyltransferase(decarboxylating, oxoacyl- and enoyl-reducing), EC 1.3.1.9, 2.3.1.86
   H(+) + NADH(2-) + trans-Oct-2-enoyl-[acp] <-> NAD(+) + octanoyl-[acyl-carrier protein]  (intracellular)
   Genes: NMO_1705

38. Butyryl-[acyl-carrier protein]:malonyl-CoA C-acyltransferase(decarboxylating, oxoacyl- and enoyl-reducing), EC 1.3.1.9, 2.3.1.86
   H(+) + NADH(2-) + But-2-enoyl-[acyl-carrier protein] <-> Butyryl-[acp] + NAD(+)  (intracellular)
   Genes: NMO_1705

39. butyryl-[acyl-carrier protein]:malonyl-[acyl-carrier-protein] C-acyltransferase (decarboxylating), EC 2.3.1.179, 2.3.1.180, 2.3.1.41, 2.3.1.85, 2.3.1.86
   CO(2) + 3-Oxohexanoyl-[acp] + holo-[acyl-carrier protein] <-> carboxyacetyl-[acyl-carrier protein] + Butyryl-[acp]  (intracellular)
   Genes: NMO_1817

40. Butyryl-[acyl-carrier protein]:malonyl-CoA C-acyltransferase(decarboxylating, oxoacyl- and enoyl-reducing and thioester-hydrolysing), EC 1.3.1.10
   H(+) + But-2-enoyl-[acyl-carrier protein] + NADPH <-> Butyryl-[acp] + NADP(+)  (intracellular)
   Genes: NMO_1705

41. Octanoyl-[acyl-carrier protein]:malonyl-[acyl-carrier-protein] C-acyltransferase (decarboxylating), EC 2.3.1.179, 2.3.1.180, 2.3.1.41, 2.3.1.85, 2.3.1.86
   CO(2) + 3-Oxodecanoyl-[acp] + holo-[acyl-carrier protein] <-> carboxyacetyl-[acyl-carrier protein] + octanoyl-[acyl-carrier protein]  (intracellular)
   Genes: NMO_1817

42. Malonyl-CoA:[acyl-carrier-protein] S-malonyltransferase, EC 2.3.1.0, 2.3.1.39, 2.3.1.85, 2.3.1.86
   CoA + carboxyacetyl-[acyl-carrier protein] <-> malonyl-CoA(5-) + holo-[acyl-carrier protein]  (intracellular)
   Genes: NMO_0253

43. Acetyl-CoA:carbon-dioxide ligase (ADP-forming), EC 6.4.1.2
   H(+) + malonyl-CoA(5-) + ADP + phosphate <-> acetyl-CoA(4-) + ATP + bicarbonate  (intracellular)
   Genes: NMO_0305 or NMO_0306 or NMO_0565 or NMO_0998

44. Palmitate:CoA ligase (AMP-forming), EC 6.2.1.12, 6.2.1.3
   diphosphate(3-) + AMP + palmitoyl-CoA <-> palmitate + CoA + ATP  (intracellular)
   Genes: NMO_1117 or NMO_1365